One subsystem of Lactobacillus plantarum strain P76 (Tjmoutinho/Lactobacillus), a genome-scale metabolic model of Lactiplantibacillus plantarum: 4 reactions and 3 genes.
The model file names no subsystems; reactions are grouped by the subsystem or pathway that their identifiers have in BiGG, VMH, KEGG or MetaCyc, so a group may be only a fragment of its pathway.

- H2O + NADP + 5-(2'-Formylethyl)-4,6-dihydroxypicolinate ⇌ NADPH + 2 H+ + 5-(2'-Carboxyethyl)-4,6-dihydroxypicolinate in the cytosol. rxn03366 (EC 1.2.1.-), encoded by 1590_._335_._peg_._2220.
- H2O + NAD + 5-(2'-Formylethyl)-4,6-dihydroxypicolinate ⇌ NADH + 2 H+ + 5-(2'-Carboxyethyl)-4,6-dihydroxypicolinate in the cytosol. rxn03365 (EC 1.2.1.-), encoded by 1590_._335_._peg_._2220.
- NAD + CoA + H+ + 2-Oxoadipate ⇌ NADH + CO2 + Glutaryl-CoA in the cytosol. 2-oxoadipate dehydrogenase complex (EC 1.2.4.2, 1.8.1.4, 2.3.1.61), encoded by 1590_._335_._peg_._3311.
- H2O + Indole-3-acetamide → NH3 + Indoleacetate in the cytosol. Indole-3-acetamide amidohydrolase (EC 3.5.1.4), encoded by 1590_._335_._peg_._1770.

Subsystem: Tryptophan metabolism